# Cardiolipin Biosynthesis CL(18:0/20:3(11Z,14Z,17Z)/16:1(9Z)/14:0) (SMP0651112)

Organism: Rattus norvegicus
Category: Metabolite Pathway / Metabolic
Propagated by homology from SMP0213205

## Summary
Cardiolipin (CL) is an important component of the inner mitochondrial membrane where it constitutes about 20% of the total lipid composition. It is essential for the optimal function of numerous enzymes that are involved in mitochondrial energy metabolism (Wikipedia). Cardiolipin biosynthesis occurs mainly in the mitochondria, but there also exists an alternative synthesis route for CDP-diacylglycerol that takes place in the endoplasmic reticulum. This second route may supplement this pathway. All membrane-localized enzymes are coloured dark green in the image. First, dihydroxyacetone phosphate (or glycerone phosphate) from glycolysis is used by the cytosolic enzyme glycerol-3-phosphate dehydrogenase [NAD(+)] to synthesize sn-glycerol 3-phosphate. Second, the mitochondrial outer membrane enzyme glycerol-3-phosphate acyltransferase esterifies an acyl-group to the sn-1 position of sn-glycerol 3-phosphate to form 1-acyl-sn-glycerol 3-phosphate (lysophosphatidic acid or LPA). Third, the enzyme 1-acyl-sn-glycerol-3-phosphate acyltransferase converts LPA into phosphatidic acid (PA or 1,2-diacyl-sn-glycerol 3-phosphate) by esterifying an acyl-group to the sn-2 position of the glycerol backbone. PA is then transferred to the inner mitochondrial membrane to continue cardiolipin synthesis. Fourth, magnesium-dependent phosphatidate cytidylyltransferase catalyzes the conversion of PA into CDP-diacylglycerol. Fifth, CDP-diacylglycerol--glycerol-3-phosphate 3-phosphatidyltransferase synthesizes phosphatidylglycerophosphate (PGP). Sixth, phosphatidylglycerophosphatase and protein-tyrosine phosphatase dephosphorylates PGP to form phosphatidylglycerol (PG). Last, cardiolipin synthase catalyzes the synthesis of cardiolipin by transferring a phosphatidyl group from a second CDP-diacylglycerol to PG. It requires a divalent metal cation cofactor.

## References
PMID 15057822, PMID 22673903, PMID 15489334, PMID 15632090